One subsystem of AGORA2 Escherichia coli ATCC 8739, a genome-scale metabolic model of Escherichia coli ATCC 8739, version 2.01: 133 reactions and 14 genes (part 1 of 2).

- 10-methyl-trans-undec-2-enoyl-ACP + proton + Nicotinamide adenine dinucleotide - reduced -> 10-methyl-undecanoyl-ACP + Nicotinamide adenine dinucleotide in the cytosol. 10-methyl-trans-undec-2-enoyl-ACPNAD+ oxidoreductase (A-specific) (EC 1.3.1.9), encoded by ECOLC_RS12515. MetaNetX MNXR27722.
- 10-methyl-undecanoyl-ACP + proton + Malonyl-[acyl-carrier protein] -> 12-methyl-3-oxo-tridecanoyl-ACP + acyl carrier protein + Carbon dioxide in the cytosol. 10-methyl-undecanoyl-ACPmalonyl-[acyl-carrier-protein] C-acyltransferase (decarboxylating) (EC 2.3.1.41), encoded by ECOLC_RS13465 and ECOLC_RS13445. MetaNetX MNXR47572.
- 12-methyl-3-oxo-tridecanoyl-ACP + proton + Nicotinamide adenine dinucleotide phosphate - reduced <-> 12-methyl-3-hydroxy-tridecanoyl-ACP + Nicotinamide adenine dinucleotide phosphate in the cytosol. 12-methyl-3-oxo-tridecanoyl-ACPNADP+ oxidoreductase (EC 1.1.1.100), encoded by ECOLC_RS08805 or ECOLC_RS13455 or ECOLC_RS20445. MetaNetX MNXR27700.
- acyl carrier protein + Carbon dioxide + Water + Myristoyl-ACP (n-C14:0ACP) + 2 Nicotinamide adenine dinucleotide phosphate -> Dodecanoyl-ACP (n-C12:0ACP) + 3 proton + Malonyl-[acyl-carrier protein] + 2 Nicotinamide adenine dinucleotide phosphate - reduced in the cytosol. Fatty-acyl-ACP synthase (n-C14:0ACP), reversed, no gene assigned. MetaNetX MNXR55397.
- Dodecanoyl-ACP (n-C12:0ACP) + proton + Malonyl-[acyl-carrier protein] -> 3-Oxotetradecanoyl-[acyl-carrier protein] + acyl carrier protein + Carbon dioxide in the cytosol. 3-oxoacyl-[acyl-carrier-protein] synthase (n-C14:0) (EC 2.3.1.41), encoded by (ECOLC_RS13465 and ECOLC_RS13445) or ECOLC_RS07145. MetaNetX MNXR81382.
- 3-Oxotetradecanoyl-[acyl-carrier protein] + proton + Nicotinamide adenine dinucleotide phosphate - reduced <-> (R)-3-Hydroxytetradecanoyl-[acyl-carrier protein] + Nicotinamide adenine dinucleotide phosphate in the cytosol. 3-oxoacyl-[acyl-carrier-protein] reductase (n-C14:0) (EC 1.1.1.100), encoded by ECOLC_RS08805 or ECOLC_RS20445 or ECOLC_RS13455. MetaNetX MNXR68185.
- (R)-3-Hydroxytetradecanoyl-[acyl-carrier protein] -> Water + trans-Tetradec-2-enoyl-[acyl-carrier protein] in the cytosol. 3-hydroxyacyl-[acyl-carrier-protein] dehydratase (n-C14:0) (EC 4.2.1.59), no gene assigned. MetaNetX MNXR68170.
- proton + Nicotinamide adenine dinucleotide - reduced + trans-Tetradec-2-enoyl-[acyl-carrier protein] -> Myristoyl-ACP (n-C14:0ACP) + Nicotinamide adenine dinucleotide in the cytosol. enoyl-[acyl-carrier-protein] reductase (NADH) (n-C14:0) (EC 1.3.1.9), encoded by ECOLC_RS12515. MetaNetX MNXR68773.
- proton + Malonyl-[acyl-carrier protein] + Myristoyl-ACP (n-C14:0ACP) -> 3-Oxohexadecanoyl-[acyl-carrier protein] + acyl carrier protein + Carbon dioxide in the cytosol. 3-oxoacyl-[acyl-carrier-protein] synthase (n-C16:0) (EC 2.3.1.41), encoded by (ECOLC_RS13465 and ECOLC_RS13445) or ECOLC_RS07145. MetaNetX MNXR81383.
- 3-Oxohexadecanoyl-[acyl-carrier protein] + proton + Nicotinamide adenine dinucleotide phosphate - reduced <-> R-3-hydroxypalmitoyl-[acyl-carrier protein] + Nicotinamide adenine dinucleotide phosphate in the cytosol. 3-oxoacyl-[acyl-carrier-protein] reductase (n-C16:0) (EC 1.1.1.100), encoded by ECOLC_RS20445 or ECOLC_RS13455 or ECOLC_RS08805. MetaNetX MNXR68186.
- R-3-hydroxypalmitoyl-[acyl-carrier protein] -> Water + trans-Hexadec-2-enoyl-[acyl-carrier protein] in the cytosol. 3-hydroxyacyl-[acyl-carrier-protein] dehydratase (n-C16:0) (EC 4.2.1.59), no gene assigned. MetaNetX MNXR68172.
- proton + Nicotinamide adenine dinucleotide - reduced + trans-Hexadec-2-enoyl-[acyl-carrier protein] -> Nicotinamide adenine dinucleotide + Palmitoyl-ACP (n-C16:0ACP) in the cytosol. enoyl-[acyl-carrier-protein] reductase (NADH) (n-C16:0) (EC 1.3.1.9), encoded by ECOLC_RS12515. MetaNetX MNXR74372.
- proton + Malonyl-[acyl-carrier protein] + Palmitoyl-ACP (n-C16:0ACP) -> 3-Oxooctadecanoyl-[acyl-carrier protein] + acyl carrier protein + Carbon dioxide in the cytosol. 3-oxoacyl-[acyl-carrier-protein] synthase (n-C18:0) (EC 2.3.1.41), encoded by ECOLC_RS13465 and ECOLC_RS13445. MetaNetX MNXR79893.
- 3-Oxooctadecanoyl-[acyl-carrier protein] + proton + Nicotinamide adenine dinucleotide phosphate - reduced <-> (R)-3-Hydroxyoctadecanoyl-[acyl-carrier protein] + Nicotinamide adenine dinucleotide phosphate in the cytosol. 3-oxoacyl-[acyl-carrier-protein] reductase (n-C18:0) (EC 1.1.1.100), encoded by ECOLC_RS20445 or ECOLC_RS13455 or ECOLC_RS08805. MetaNetX MNXR27735.
- (R)-3-Hydroxyoctadecanoyl-[acyl-carrier protein] -> Water + trans-octadec-2-enoyl-[acyl-carrier protein] in the cytosol. 3-hydroxyacyl-[acyl-carrier-protein] dehydratase (n-C18:0) (EC 4.2.1.59), no gene assigned. MetaNetX MNXR27736.
- proton + Nicotinamide adenine dinucleotide - reduced + trans-octadec-2-enoyl-[acyl-carrier protein] -> Nicotinamide adenine dinucleotide + Octadecanoyl-ACP (n-C18:0ACP) in the cytosol. enoyl-[acyl-carrier-protein] reductase (NADH) (n-C18:0) (EC 1.3.1.9), encoded by ECOLC_RS12515. MetaNetX MNXR27738.
- proton + Malonyl-[acyl-carrier protein] + Octanoyl-ACP (n-C8:0ACP) -> 3-Oxodecanoyl-[acyl-carrier protein] + acyl carrier protein + Carbon dioxide in the cytosol. 3-oxoacyl-[acyl-carrier-protein] synthase (n-C10:0) (EC 2.3.1.41), encoded by (ECOLC_RS13445 and ECOLC_RS13465) or ECOLC_RS07145. MetaNetX MNXR81380.
- 3-Oxodecanoyl-[acyl-carrier protein] + proton + Nicotinamide adenine dinucleotide phosphate - reduced <-> (R)-3-Hydroxydecanoyl-[acyl-carrier protein] + Nicotinamide adenine dinucleotide phosphate in the cytosol. 3-oxoacyl-[acyl-carrier-protein] reductase (n-C10:0) (EC 1.1.1.100), encoded by ECOLC_RS08805 or ECOLC_RS20445 or ECOLC_RS13455. MetaNetX MNXR68183.
- (R)-3-Hydroxydecanoyl-[acyl-carrier protein] -> Water + trans-Dec-2-enoyl-[acyl-carrier protein] in the cytosol. 3-hydroxyacyl-[acyl-carrier-protein] dehydratase (n-C10:0) (EC 4.2.1.59), no gene assigned. MetaNetX MNXR68167.
- proton + Nicotinamide adenine dinucleotide - reduced + trans-Dec-2-enoyl-[acyl-carrier protein] -> Decanoyl-ACP (n-C10:0ACP) + Nicotinamide adenine dinucleotide in the cytosol. enoyl-[acyl-carrier-protein] reductase (NADH) (n-C10:0) (EC 1.3.1.9), encoded by ECOLC_RS12515. MetaNetX MNXR68768.
- Decanoyl-ACP (n-C10:0ACP) + proton + Malonyl-[acyl-carrier protein] -> 3-Oxododecanoyl-[acyl-carrier protein] + acyl carrier protein + Carbon dioxide in the cytosol. 3-oxoacyl-[acyl-carrier-protein] synthase (n-C12:0) (EC 2.3.1.41), encoded by (ECOLC_RS13465 and ECOLC_RS13445) or ECOLC_RS07145. MetaNetX MNXR81381.
- 3-Oxododecanoyl-[acyl-carrier protein] + proton + Nicotinamide adenine dinucleotide phosphate - reduced <-> (R)-3-Hydroxydodecanoyl-[acyl-carrier protein] + Nicotinamide adenine dinucleotide phosphate in the cytosol. 3-oxoacyl-[acyl-carrier-protein] reductase (n-C12:0) (EC 1.1.1.100), encoded by ECOLC_RS08805 or ECOLC_RS13455 or ECOLC_RS20445. MetaNetX MNXR68184.
- (R)-3-Hydroxydodecanoyl-[acyl-carrier protein] -> Water + trans-Dodec-2-enoyl-[acyl-carrier protein] in the cytosol. 3-hydroxyacyl-[acyl-carrier-protein] dehydratase (n-C12:0) (EC 4.2.1.59), no gene assigned. MetaNetX MNXR68168.
- proton + Nicotinamide adenine dinucleotide - reduced + trans-Dodec-2-enoyl-[acyl-carrier protein] -> Dodecanoyl-ACP (n-C12:0ACP) + Nicotinamide adenine dinucleotide in the cytosol. enoyl-[acyl-carrier-protein] reductase (NADH) (n-C12:0) (EC 1.3.1.9), encoded by ECOLC_RS12515. MetaNetX MNXR68770.
- 10-methyl-dodecanoyl-ACP + proton + Malonyl-[acyl-carrier protein] -> 12-methyl-3-oxo-tetra-decanoyl-ACP + acyl carrier protein + Carbon dioxide in the cytosol. 10-methyl-dodecanoyl-ACPmalonyl-[acyl-carrier-protein] C-acyltransferase (decarboxylating) (EC 2.3.1.41), encoded by ECOLC_RS13445 and ECOLC_RS13465. MetaNetX MNXR47558.
- 12-methyl-3-oxo-tetra-decanoyl-ACP + proton + Nicotinamide adenine dinucleotide phosphate - reduced <-> 12-methyl-3-hydroxy-tetra-decanoyl-ACP + Nicotinamide adenine dinucleotide phosphate in the cytosol. 12-methyl-3-oxo-tetra-decanoyl-ACPNADP+ oxidoreductase (EC 1.1.1.100), encoded by ECOLC_RS08805 or ECOLC_RS20445 or ECOLC_RS13455. MetaNetX MNXR27650.
- 12-methyl-3-hydroxy-tetra-decanoyl-ACP -> 12-methyl-trans-tetra-dec-2-enoyl-ACP + Water in the cytosol. 12-methyl-3-hydroxy-tetra-decanoyl-ACP hydro-lyase (EC 4.2.1.59), no gene assigned. MetaNetX MNXR27651.
- 12-methyl-trans-tetra-dec-2-enoyl-ACP + proton + Nicotinamide adenine dinucleotide - reduced -> 12-methyl-tetra-decanoyl-ACP + Nicotinamide adenine dinucleotide in the cytosol. 12-methyl-trans-tetra-dec-2-enoyl-ACPNAD+ oxidoreductase (A-specific) (EC 1.3.1.9), encoded by ECOLC_RS12515. MetaNetX MNXR27711.
- 12-methyl-tetra-decanoyl-ACP + proton + Malonyl-[acyl-carrier protein] -> 14-methyl-3-oxo-hexa-decanoyl-ACP + acyl carrier protein + Carbon dioxide in the cytosol. 12-methyl-tetra-decanoyl-ACPmalonyl-[acyl-carrier-protein] C-acyltransferase (decarboxylating) (EC 2.3.1.41), encoded by ECOLC_RS13465 and ECOLC_RS13445. MetaNetX MNXR47559.
- 14-methyl-3-oxo-hexa-decanoyl-ACP + proton + Nicotinamide adenine dinucleotide phosphate - reduced <-> 14-methyl-3-hydroxy-hexa-decanoyl-ACP + Nicotinamide adenine dinucleotide phosphate in the cytosol. 14-methyl-3-oxo-hexa-decanoyl-ACPNADP+ oxidoreductase (EC 1.1.1.100), encoded by ECOLC_RS08805 or ECOLC_RS13455 or ECOLC_RS20445. MetaNetX MNXR27654.
- 14-methyl-3-hydroxy-hexa-decanoyl-ACP -> 14-methyl-trans-hexa-dec-2-enoyl-ACP + Water in the cytosol. 14-methyl-3-hydroxy-hexa-decanoyl-ACP hydro-lyase (EC 4.2.1.59), no gene assigned. MetaNetX MNXR27655.
- 14-methyl-trans-hexa-dec-2-enoyl-ACP + proton + Nicotinamide adenine dinucleotide - reduced -> 14-methyl-hexa-decanoyl-ACP + Nicotinamide adenine dinucleotide in the cytosol. 14-methyl-trans-hexa-dec-2-enoyl-ACPNAD+ oxidoreductase (A-specific) (EC 1.3.1.9), encoded by ECOLC_RS12515. MetaNetX MNXR27712.
- 11-methyl-dodecanoyl-ACP + proton + Malonyl-[acyl-carrier protein] -> 13-methyl-3-oxo-tetra-decanoyl-ACP + acyl carrier protein + Carbon dioxide in the cytosol. 11-methyl-dodecanoyl-ACPmalonyl-[acyl-carrier-protein] C-acyltransferase (decarboxylating) (EC 2.3.1.41), encoded by ECOLC_RS13445 and ECOLC_RS13465. MetaNetX MNXR47565.
- 13-methyl-3-oxo-tetra-decanoyl-ACP + proton + Nicotinamide adenine dinucleotide phosphate - reduced <-> 13-methyl-3-hydroxy-tetra-decanoyl-ACP + Nicotinamide adenine dinucleotide phosphate in the cytosol. 13-methyl-3-oxo-tetra-decanoyl-ACPNADP+ oxidoreductase (EC 1.1.1.100), encoded by ECOLC_RS13455 or ECOLC_RS20445 or ECOLC_RS08805. MetaNetX MNXR27675.
- 13-methyl-3-hydroxy-tetra-decanoyl-ACP -> 13-methyl-trans-tetra-dec-2-enoyl-ACP + Water in the cytosol. 13-methyl-3-hydroxy-tetra-decanoyl-ACP hydro-lyase (EC 4.2.1.59), no gene assigned. MetaNetX MNXR27676.
- 13-methyl-trans-tetra-dec-2-enoyl-ACP + proton + Nicotinamide adenine dinucleotide - reduced -> 13-methyl-tetra-decanoyl-ACP + Nicotinamide adenine dinucleotide in the cytosol. 13-methyl-trans-tetra-dec-2-enoyl-ACPNAD+ oxidoreductase (A-specific) (EC 1.3.1.9), encoded by ECOLC_RS12515. MetaNetX MNXR27717.
- 13-methyl-tetra-decanoyl-ACP + proton + Malonyl-[acyl-carrier protein] -> 15-methyl-3-oxo-hexa-decanoyl-ACP + acyl carrier protein + Carbon dioxide in the cytosol. 13-methyl-tetra-decanoyl-ACPmalonyl-[acyl-carrier-protein] C-acyltransferase (decarboxylating) (EC 2.3.1.41), encoded by ECOLC_RS13445 and ECOLC_RS13465. MetaNetX MNXR47566.
- 15-methyl-3-oxo-hexa-decanoyl-ACP + proton + Nicotinamide adenine dinucleotide phosphate - reduced <-> 15-methyl-3-hydroxy-hexa-decanoyl-ACP + Nicotinamide adenine dinucleotide phosphate in the cytosol. 15-methyl-3-oxo-hexa-decanoyl-ACPNADP+ oxidoreductase (EC 1.1.1.100), encoded by ECOLC_RS08805 or ECOLC_RS20445 or ECOLC_RS13455. MetaNetX MNXR27679.
- 15-methyl-3-hydroxy-hexa-decanoyl-ACP -> 15-methyl-trans-hexa-dec-2-enoyl-ACP + Water in the cytosol. 15-methyl-3-hydroxy-hexa-decanoyl-ACP hydro-lyase (EC 4.2.1.59), no gene assigned. MetaNetX MNXR27680.
- 15-methyl-trans-hexa-dec-2-enoyl-ACP + proton + Nicotinamide adenine dinucleotide - reduced -> 15-methyl-hexa-decanoyl-ACP + Nicotinamide adenine dinucleotide in the cytosol. 15-methyl-trans-hexa-dec-2-enoyl-ACPNAD+ oxidoreductase (A-specific) (EC 1.3.1.9), encoded by ECOLC_RS12515. MetaNetX MNXR27718.
- 12-methyl-tridecanoyl-ACP + proton + Malonyl-[acyl-carrier protein] -> 14-methyl-3-oxo-pentadecanoyl-ACP + acyl carrier protein + Carbon dioxide in the cytosol. 12-methyl-tridecanoyl-ACPmalonyl-[acyl-carrier-protein] C-acyltransferase (decarboxylating) (EC 2.3.1.41), encoded by ECOLC_RS13445 and ECOLC_RS13465. MetaNetX MNXR47573.
- 14-methyl-3-oxo-pentadecanoyl-ACP + proton + Nicotinamide adenine dinucleotide phosphate - reduced <-> 14-methyl-3-hydroxy-pentadecanoyl-ACP + Nicotinamide adenine dinucleotide phosphate in the cytosol. 14-methyl-3-oxo-pentadecanoyl-ACPNADP+ oxidoreductase (EC 1.1.1.100), encoded by ECOLC_RS20445 or ECOLC_RS13455 or ECOLC_RS08805. MetaNetX MNXR27704.
- 2-methylpropionyl-ACP,isobutyryl-ACP + proton + Malonyl-[acyl-carrier protein] -> 4-methyl-3-oxo-pentanoyl-ACP + acyl carrier protein + Carbon dioxide in the cytosol. 2-methylpropionyl-ACPmalonyl-[acyl-carrier-protein] C-acyltransferase (decarboxylating) (EC 2.3.1.41), encoded by ECOLC_RS13465 and ECOLC_RS13445. MetaNetX MNXR47568.
- 4-methyl-3-oxo-pentanoyl-ACP + proton + Nicotinamide adenine dinucleotide phosphate - reduced <-> 4-methyl-3-hydroxy-pentanoyl-ACP + Nicotinamide adenine dinucleotide phosphate in the cytosol. 4-methyl-3-oxo-pentanoyl-ACPNADP+ oxidoreductase (EC 1.1.1.100), encoded by ECOLC_RS20445 or ECOLC_RS13455 or ECOLC_RS08805. MetaNetX MNXR27684.
- 3-methylbutanoyl-ACP,isovaleryl-ACP + proton + Malonyl-[acyl-carrier protein] -> 5-methyl-3-oxo-hexanoyl-ACP + acyl carrier protein + Carbon dioxide in the cytosol. 3-methylbutanoyl-ACPmalonyl-[acyl-carrier-protein] C-acyltransferase (decarboxylating) (EC 2.3.1.41), encoded by ECOLC_RS13445 and ECOLC_RS13465. MetaNetX MNXR47561.
- 5-methyl-3-oxo-hexanoyl-ACP + proton + Nicotinamide adenine dinucleotide phosphate - reduced <-> 5-methyl-3-hydroxy-hexanoyl-ACP + Nicotinamide adenine dinucleotide phosphate in the cytosol. 5-methyl-3-oxo-hexanoyl-ACPNADP+ oxidoreductase (EC 1.1.1.100), encoded by ECOLC_RS08805 or ECOLC_RS13455 or ECOLC_RS20445. MetaNetX MNXR27659.
- 5-methyl-3-hydroxy-hexanoyl-ACP -> 5-methyl-trans-hex-2-enoyl-ACP + Water in the cytosol. 5-methyl-3-hydroxy-hexanoyl-ACP hydro-lyase (EC 4.2.1.59), no gene assigned. MetaNetX MNXR27660.
- 5-methyl-trans-hex-2-enoyl-ACP + proton + Nicotinamide adenine dinucleotide - reduced -> 5-methyl-hexanoyl-ACP + Nicotinamide adenine dinucleotide in the cytosol. 5-methyl-trans-hex-2-enoyl-ACPNAD+ oxidoreductase (A-specific) (EC 1.3.1.9), encoded by ECOLC_RS12515. MetaNetX MNXR27713.
- 5-methyl-hexanoyl-ACP + proton + Malonyl-[acyl-carrier protein] -> 7-methyl-3-oxo-octanoyl-ACP + acyl carrier protein + Carbon dioxide in the cytosol. 5-methyl-hexanoyl-ACPmalonyl-[acyl-carrier-protein] C-acyltransferase (decarboxylating) (EC 2.3.1.41), encoded by ECOLC_RS13465 and ECOLC_RS13445. MetaNetX MNXR47562.
- 7-methyl-3-oxo-octanoyl-ACP + proton + Nicotinamide adenine dinucleotide phosphate - reduced <-> 7-methyl-3-hydroxy-octanoyl-ACP + Nicotinamide adenine dinucleotide phosphate in the cytosol. 7-methyl-3-oxo-octanoyl-ACPNADP+ oxidoreductase (EC 1.1.1.100), encoded by ECOLC_RS08805 or ECOLC_RS20445 or ECOLC_RS13455. MetaNetX MNXR27663.
- 7-methyl-3-hydroxy-octanoyl-ACP -> 7-methyl-trans-oct-2-enoyl-ACP + Water in the cytosol. 7-methyl-3-hydroxy-octanoyl-ACP hydro-lyase (EC 4.2.1.59), no gene assigned. MetaNetX MNXR27664.
- 7-methyl-trans-oct-2-enoyl-ACP + proton + Nicotinamide adenine dinucleotide - reduced -> 7-methyl-octanoyl-ACP + Nicotinamide adenine dinucleotide in the cytosol. 7-methyl-trans-oct-2-enoyl-ACPNAD+ oxidoreductase (A-specific) (EC 1.3.1.9), encoded by ECOLC_RS12515. MetaNetX MNXR27714.
- 7-methyl-octanoyl-ACP + proton + Malonyl-[acyl-carrier protein] -> 9-methyl-3-oxo-decanoyl-ACP + acyl carrier protein + Carbon dioxide in the cytosol. 7-methyl-octanoyl-ACPmalonyl-[acyl-carrier-protein] C-acyltransferase (decarboxylating) (EC 2.3.1.41), encoded by ECOLC_RS13465 and ECOLC_RS13445. MetaNetX MNXR47563.
- 9-methyl-3-oxo-decanoyl-ACP + proton + Nicotinamide adenine dinucleotide phosphate - reduced <-> 9-methyl-3-hydroxy-decanoyl-ACP + Nicotinamide adenine dinucleotide phosphate in the cytosol. 9-methyl-3-oxo-decanoyl-ACPNADP+ oxidoreductase (EC 1.1.1.100), encoded by ECOLC_RS20445 or ECOLC_RS13455 or ECOLC_RS08805. MetaNetX MNXR27667.
- 9-methyl-3-hydroxy-decanoyl-ACP -> 9-methyl-trans-dec-2-enoyl-ACP + Water in the cytosol. 9-methyl-3-hydroxy-decanoyl-ACP hydro-lyase (EC 4.2.1.59), no gene assigned. MetaNetX MNXR27668.
- 9-methyl-trans-dec-2-enoyl-ACP + proton + Nicotinamide adenine dinucleotide - reduced -> 9-methyl-decanoyl-ACP + Nicotinamide adenine dinucleotide in the cytosol. 9-methyl-trans-dec-2-enoyl-ACPNAD+ oxidoreductase (A-specific) (EC 1.3.1.9), encoded by ECOLC_RS12515. MetaNetX MNXR27715.
- 9-methyl-decanoyl-ACP + proton + Malonyl-[acyl-carrier protein] -> 11-methyl-3-oxo-dodecanoyl-ACP + acyl carrier protein + Carbon dioxide in the cytosol. 9-methyl-decanoyl-ACPmalonyl-[acyl-carrier-protein] C-acyltransferase (decarboxylating) (EC 2.3.1.41), encoded by ECOLC_RS13445 and ECOLC_RS13465. MetaNetX MNXR47564.
- 11-methyl-3-oxo-dodecanoyl-ACP + proton + Nicotinamide adenine dinucleotide phosphate - reduced <-> 11-methyl-3-hydroxy-dodecanoyl-ACP + Nicotinamide adenine dinucleotide phosphate in the cytosol. 11-methyl-3-oxo-dodecanoyl-ACPNADP+ oxidoreductase (EC 1.1.1.100), encoded by ECOLC_RS13455 or ECOLC_RS20445 or ECOLC_RS08805. MetaNetX MNXR27671.
- 11-methyl-3-hydroxy-dodecanoyl-ACP -> 11-methyl-trans-dodec-2-enoyl-ACP + Water in the cytosol. 11-methyl-3-hydroxy-dodecanoyl-ACP hydro-lyase (EC 4.2.1.59), no gene assigned. MetaNetX MNXR27672.
- 11-methyl-trans-dodec-2-enoyl-ACP + proton + Nicotinamide adenine dinucleotide - reduced -> 11-methyl-dodecanoyl-ACP + Nicotinamide adenine dinucleotide in the cytosol. 11-methyl-trans-dodec-2-enoyl-ACPNAD+ oxidoreductase (A-specific) (EC 1.3.1.9), encoded by ECOLC_RS12515. MetaNetX MNXR27716.
- 2-methylbutanoyl-ACP,2-methylbutyryl-ACP + proton + Malonyl-[acyl-carrier protein] -> 4-methyl-3-oxo-hexanoyl-ACP + acyl carrier protein + Carbon dioxide in the cytosol. 4-methyl-3-oxo-hexanoyl-ACPmalonyl-[acyl-carrier-protein] C-acyltransferase (decarboxylating) (EC 2.3.1.41), encoded by ECOLC_RS13445 and ECOLC_RS13465. MetaNetX MNXR47554.
- 4-methyl-3-oxo-hexanoyl-ACP + proton + Nicotinamide adenine dinucleotide phosphate - reduced <-> 4-methyl-3-hydroxy-hexanoyl-ACP + Nicotinamide adenine dinucleotide phosphate in the cytosol. 4-methyl-3-oxo-hexanoyl-ACPNADP+ oxidoreductase (EC 1.1.1.100), encoded by ECOLC_RS08805 or ECOLC_RS20445 or ECOLC_RS13455. MetaNetX MNXR27634.
- 4-methyl-3-hydroxy-hexanoyl-ACP -> 4-methyl-trans-hex-2-enoyl-ACP + Water in the cytosol. 4-methyl-3-hydroxy-hexanoyl-ACP hydro-lyase (EC 4.2.1.59), no gene assigned. MetaNetX MNXR27635.

Subsystem: Fatty acid synthesis